EMBL GEMs Peptoniphilus senegalensis JC140 type strain JC140: Alanine and Aspartate Metabolism
Organism: Peptoniphilus senegalensis JC140 type strain JC140
4 reactions and 6 genes.
The model file names no subsystems; reactions are grouped by the subsystem or pathway that their identifiers have in BiGG, VMH, KEGG or MetaCyc, so a group may be only a fragment of its pathway.

1. Alanine racemase (ALAR), EC 5.1.1.1
   L-Alanine <-> D-Alanine  (cytosol)
   Genes: WP_019107081.1

2. L-alanine transaminase (ALATA_L), EC 2.6.1.2
   2-Oxoglutarate + L-Alanine <-> L-Glutamate + Pyruvate  (cytosol)
   Genes: WP_019107607.1 or WP_019108253.1

3. Aspartate transaminase (ASPTA), EC 2.6.1.1
   2-Oxoglutarate + L-Aspartate <-> L-Glutamate + Oxaloacetate  (cytosol)
   Genes: WP_019107607.1 or WP_019107794.1 or WP_019108253.1 or WP_019108306.1

4. Asparagine synthetase (ASNS2), EC 6.3.1.1
   L-Aspartate + ATP + Ammonium -> AMP + L-Asparagine + H+ + Diphosphate  (cytosol)
   Genes: WP_019107109.1

Genes: WP_019107081.1, WP_019107607.1, WP_019108253.1, WP_019107109.1, WP_019107794.1, WP_019108306.1